A KEGG organism pathway
Organism: Helicobacter pylori Rif1 (Prokaryotes > Bacteria > Campylobacterota > Helicobacter)
Derived from the reference map by orthology, which does not show that the pathway is active here.

Reactions
- L-Methionine => S-Adenosyl-L-methionine. Orthophosphate + Diphosphate + S-Adenosyl-L-methionine <=> ATP + L-Methionine + H2O (R00177, EC 2.5.1.6). Catalysed by S-adenosylmethionine synthetase: C695_00980.
- 3-Dehydroshikimate => 3,5-Dehydroshikimate. 3-Dehydroshikimate + NADP+ <=> 3,5-Dehydroshikimate + NADPH + H+ (R12885, EC 1.1.1.25). Catalysed by shikimate dehydrogenase: aroE (C695_06465).

Name of this pathway: Biosynthesis of various plant secondary metabolites - Helicobacter pylori Rif1
KEGG pathway her00999
Class: Metabolism > Biosynthesis of other secondary metabolites
